# Cardiolipin Biosynthesis CL(15:0/15:0/15:0/15:0) (SMP0010517, PW011375)

Organism: Saccharomyces cerevisiae
Category: Metabolic

## Description
The biosynthesis of cardiolipin (CL) begins in the endoplasmic reticulum. Glycerone phosphate interacts with an NADPH resulting in the release of NADP and glycerol 3-phosphate. Glycerol 3-phosphate reacts with glycerol-3-phosphate O-acyltransferase resulting in the release of 1-acyl-sn-glycerol 3-phosphate (lysophosphatidic acid or LysoPA). The resulting compound reacts with an acyl-CoA via lysophosphatidate acyltransferase, resulting in the release of a phosphatidic acid (PA or 1,2-diacyl-sn-glycerol 3-phosphate). Phosphatidic acid is transported to the mitochondrial outer membrane. Once in, it gets transported into the mitochondrial inner membrane. The phosphatidic acid reacts with cytidine triphosphate through a phosphatidate cytidyltransferase resulting in the release of a CDP-diacylglycerol (CDP-DG). The resulting compound reacts with a glycerol 3-phosphate through a CDP-diacylglycerol-glycerol-3-phosphate 3-phosphatidyltransferase resulting in the release of cytidine monophosphate and phosphatidylglycerophosphate (PGP). PGP reacts with phosphatidylglycerophosphatase GEP4 resulting in the release of phosphatidylglycerol (PG). PG reacts with a CDP-DG through a cardiolipin synthase resulting in the release of CL and cytidine monophosphate. Cardiolipin remodelling begins with the removal of an acyl chain to form 1-monolysocardiolipin (1-MLCL) via the lipase Cld1p. This is followed by the enzyme Taz1p transferring an acyl chain from a phospholipid (e.g. phosphatidylcholine) to reform cardiolipin.

## Steps
1. Hydrogen Ion + Glycerone phosphate + NADPH => NADP + Glycerol 3-phosphate
2. (2E)-Hexadecenoyl-CoA + Glycerol 3-phosphate => Coenzyme A + 1-palmitoylglycerol 3-phosphate; enzyme: Glycerol-3-phosphate O-acyltransferase (GPT2, SCT1)
3. Palmityl-CoA + 1-palmitoylglycerol 3-phosphate => Coenzyme A + PA(15:0/15:0); enzyme: oleoyl-CoA: lysophosphatidate acyltransferase (LOA1, ALE1, TGL4, SLC1, TGL5)
4. Transport: PA(15:0/15:0) [Mitochondrial Outer Membrane] => PA(15:0/15:0) [Inner Membrane]; transporter: Ups1/Mdm35p heterodimer (UPS1, MDM35)
5. Transport: PA(15:0/15:0) [Endoplasmic Reticulum] => PA(15:0/15:0) [Mitochondrial Outer Membrane]; transporter: ERMES COMPLEX (MMM1, MDM12, MDM10, MDM34)
6. Cytidine triphosphate + Hydrogen Ion + PA(15:0/15:0) => CDP-DG(15:0/15:0) + Pyrophosphate; enzyme: Phosphatidate cytidylyltransferase (CDS1, TAM41); EC 2.7.7.41
7. CDP-DG(15:0/15:0) + Glycerol 3-phosphate => Cytidine monophosphate + PGP(15:0/15:0) + Hydrogen Ion; enzyme: CDP-diacylglycerol--glycerol-3-phosphate 3-phosphatidyltransferase (PGS1); EC 2.7.8.5
8. Water + PGP(15:0/15:0) => PG(15:0/15:0) + Phosphate; enzyme: Phosphatidylglycerophosphatase GEP4, mitochondrial (GEP4); EC 3.1.3.27
9. CDP-DG(15:0/15:0) + PG(15:0/15:0) => Cytidine monophosphate + CL(15:0/15:0/15:0/15:0) + Hydrogen Ion; enzyme: Cardiolipin synthase (CMP-forming) (CRD1); EC 2.7.8.41
10. CL(15:0/15:0/15:0/15:0) => CL(15:0/15:0/15:0/15:0) (the change is not specified)
11. CL(15:0/15:0/15:0/15:0) => 1-MLCL(0:0/15:0/15:0/15:0); enzyme: lipase Cldp1 (CENPK1137D_3078)
12. 1-MLCL(0:0/15:0/15:0/15:0) => 2-MLCL(15:0/15:0/15:0/0:0)
13. 2-MLCL(15:0/15:0/15:0/0:0) => 2-MLCL(15:0/15:0/15:0/0:0) (the change is not specified)
14. 2-MLCL(15:0/15:0/15:0/0:0) => CL(15:0/15:0/15:0/15:0); enzyme: transacylase Taz1p (CENPK1137D_1833)

## Proteins
Glycerol-3-phosphate O-acyltransferase 2 (GPT2, P36148); Glycerol-3-phosphate O-acyltransferase 1 (SCT1, P32784); acyl-CoA:lyso-phospholipid acyltransferase (ALE1, Q08548); Probable 1-acyl-sn-glycerol-3-phosphate acyltransferase (SLC1, P33333); Lipase 4 (TGL4, P36165); Lysophosphatidic acid:oleoyl-CoA acyltransferase 1 (LOA1, Q06508); Lipase 5 (TGL5, Q12043); CDP-diacylglycerol--glycerol-3-phosphate 3-phosphatidyltransferase (PGS1, P25578); Phosphatidate cytidylyltransferase, mitochondrial (TAM41, P53230); Phosphatidylglycerophosphatase GEP4, mitochondrial (GEP4, P38812); Protein UPS1, mitochondrial (UPS1, Q05776); Mitochondrial distribution and morphology protein 34 (MDM34, P53083); Phosphatidate cytidylyltransferase (CDS1, P38221); Mitochondrial distribution and morphology protein 35 (MDM35, O60200); Maintenance of mitochondrial morphology protein 1 (MMM1, P41800); Mitochondrial distribution and morphology protein 10 (MDM10, P18409); Mitochondrial distribution and morphology protein 12 (MDM12, Q92328); Cardiolipin synthase (CMP-forming) (CRD1, Q07560); lipase Cldp1 (CENPK1137D_3078, N1P9W4); transacylase Taz1p (CENPK1137D_1833, N1NWI7)

## Metabolites
(2E)-Hexadecenoyl-CoA; 1-MLCL(0:0/15:0/15:0/15:0); 1-palmitoylglycerol 3-phosphate; 2-MLCL(15:0/15:0/15:0/0:0); CDP-DG(15:0/15:0); CL(15:0/15:0/15:0/15:0); Coenzyme A; Cytidine monophosphate; Cytidine triphosphate; Glycerol 3-phosphate; Glycerone phosphate; Hydrogen Ion; NADP; NADPH; PA(15:0/15:0); PG(15:0/15:0); PGP(15:0/15:0); Palmityl-CoA; Phosphate; Pyrophosphate; Water